Glutathione metabolism in Lactobacillus rhamnosus ATCC 8530
Subsystem of Path2Models BMID000000142550, a genome-scale metabolic model of Lactobacillus rhamnosus ATCC 8530. It holds 8 reactions and 8 genes.
The model assigns no subsystems; reactions are grouped by the KEGG pathway of their KEGG reaction, so a group may be only a fragment of its pathway. Arrows are two-way because the pipeline did not curate directions.

reaction | equation | compartment | EC | gene rule | PMID
D-glucose-6-phosphate:NADP+ 1-oxidoreductase | H(+) + 6-O-phosphono-D-glucono-1,5-lactone + NADPH <=> NADP(+) + beta-D-glucose 6-phosphate(2-) | intracellular | 1.1.1.49 | LRHK_756 | -
6-phospho-D-gluconate:NADP+ 2-oxidoreductase (decarboxylating) | CO(2) + D-ribulose 5-phosphate(2-) + NADPH <=> 6-phosphonatooxy-D-gluconate + NADP(+) | intracellular | 1.1.1.-, 1.1.1.44 | LRHK_1699 or LRHK_276 | -
glutathione:NADP+ oxidoreductase | H(+) + glutathione disulfide(2-) + NADPH <=> NADP(+) + 2 glutathione | intracellular | 1.6.4.2, 1.8.1.7 | LRHK_2721 | -
glutathione:hydrogen-peroxide oxidoreductase | hydrogen peroxide + 2 glutathione <=> glutathione disulfide(2-) + 2 H2O | intracellular | 1.11.1.9 | LRHK_883 | -
L-ornithine carboxy-lyase (putrescine-forming) | H(+) + L-ornithinium(1+) <=> putrescine + CO(2) | intracellular | 4.1.1.17 | LRHK_1670 | -
R04951 | H2O + R-S-Cysteinylglycine <=> S-alkyl-L-cysteine + glycine | intracellular | 3.4.11.1, 3.4.11.2, 3.4.11.23, 3.4.13.- | LRHK_560 | -
L-cysteinylglycine dipeptidase | H2O + L-cysteinylglycine <=> glycine + L-cysteine zwitterion | intracellular | 3.4.11.1, 3.4.11.2, 3.4.11.23, 3.4.13.-, 3.4.13.18, 3.4.13.3 | LRHK_560 | -
L-glutamate:L-cysteine gamma-ligase (ADP-forming) | H(+) + L-gamma-glutamyl-L-cysteinate(1-) + ADP + phosphate <=> ATP + L-cysteine zwitterion + L-glutamate | intracellular | 6.3.2.2 | LRHK_1206 | -